BT (mendessoares/MMinte), a genome-scale metabolic model of Bacteroides thetaiotaomicron VPI-5482: subsystems with one or two reactions
The model file names no subsystems; reactions are grouped by the subsystem or pathway that their identifiers have in BiGG, VMH, KEGG or MetaCyc, so a group may be only a fragment of its pathway.

Lysine metabolism
- glu-L + H2O + H+ + 2,3,4,5-Tetrahydrodipicolinate => 26dap-LL + 2-Oxoglutarate in the cytosol. L,L-diaminopimelate aminotransferase (irreversible), encoded by BT_0547.
- H2O + H+ + 2,3,4,5-Tetrahydrodipicolinate => l2a6o in the cytosol. 2,3,4,5-Tetrahydrodipicolinate conversion to L-2-Amino-6-oxopimelate (spontaneous), no gene assigned.

Sphingolipid metabolism
- H+ + Palmitoyl-CoA (n-C16:0CoA) + ser-L => 3 Dehydrosphinganine C18H38NO2 + CO2 + CoA in the cytosol. serine C-palmitoyltransferase (EC 2.3.1.50), encoded by BT_0870.
- 3 Dehydrosphinganine C18H38NO2 + H+ + NADPH => NADP+ + Sphinganine C18H40NO2 in the cytosol. 3-Dehydrosphinganine reductase (EC 1.1.1.102), no gene assigned.

Bile acid metabolism
- Cholate c + NAD+ <=> 7ocholate + H+ + NADH in the cytosol. 7-alpha-hydroxysteroid dehydrogenase, encoded by BT_1911.

Murein Recycling
- N-Acetyl-D-glucosamine + ATP C10H12N5O13P3 => N-Acetyl-D-glucosamine 6-phosphate + ADP C10H12N5O10P2 + H+ in the cytosol. N-acetylglucosamine kinase (EC 2.7.1.59), encoded by BT_2493 or BT_4654.

Aminosugars metabolism
- N-Acetyl-D-glucosamine 6-phosphate <=> N-Acetyl-D-glucosamine 1-phosphate in the cytosol. phosphoacetylglucosamine mutase (EC 5.4.2.3), no gene assigned.
- UDP-N-acetyl-D-glucosamine <=> UDP-N-acetyl-D-galactosamine in the cytosol. UDP-N-acetyl-D-glucosamine 4-epimerase (EC 5.1.3.2, 5.1.3.7), encoded by BT_0623 or BT_2887.

Propanoate metabolism
- ATP C10H12N5O13P3 + CoA + Propionate (n-C3:0) => AMP C10H12N5O7P + Propanoyl-CoA + Diphosphate in the cytosol. acetyl-CoA synthase (propionate) (EC 6.2.1.17), encoded by BT_2924.
- Succinyl-CoA <=> (R)-Methylmalonyl-CoA in the cytosol. Methylmalonyl-CoA mutase, encoded by BT_2090 and BT_2091.

Nucleotide Metabolism
- AMP C10H12N5O7P + Inorganic triphosphate <=> ADP C10H12N5O10P2 + Diphosphate in the cytosol. adenylate kinase (Inorganic triphosphate) (EC 2.7.4.3), encoded by BT_4387.
- ATP C10H12N5O13P3 + Ammonium + UTP C9H11N2O15P3 => ADP C10H12N5O10P2 + CTP C9H12N3O14P3 + 2 H+ + Phosphate in the cytosol. CTP synthase (NH3) (EC 6.3.4.2), encoded by BT_0590.

Thiamine metabolism
- 5-amino-1-(5-phospho-D-ribosyl)imidazole + 2 H+ => 4-Amino-5-hydroxymethyl-2-methylpyrimidine + Glycolaldehyde + Phosphate in the cytosol. 4-amino-5-hydroxymethyl-2-methylpyrimidine synthetase, encoded by BT_0650.
- ATP C10H12N5O13P3 + Thiamin => AMP C10H12N5O7P + H+ + Thiamine diphosphate in the cytosol. Thiamin pyrophosphokinase (EC 2.7.6.2), encoded by BT_2397.

IMP Biosynthesis
- 5-amino-1-(5-phospho-D-ribosyl)imidazole + CO2 <=> 5-amino-1-(5-phospho-D-ribosyl)imidazole-4-carboxylate + H+ in the cytosol. phosphoribosylaminoimidazole carboxylase (EC 4.1.1.21), encoded by BT_2518.

Peptidoglycan biosynthesis
- N-Acetyl-D-muramoyl-L-alanine + H2O => N-Acetyl-D-muramoate + ala-L in the cytosol. N-acetylmuramoyl-L-alanine amidase (EC 3.5.1.28), encoded by BT_1991 or BT_2027 or BT_2141 or BT_3200 or BT_4736 or BT_0706 or BT_1168 or BT_1519 or BT_1641 or BT_1706 or BT_4031.

Urea cycle/amino group metabolism
- arg-L + H2O => Ornithine + Urea CH4N2O in the cytosol. arginase (EC 3.5.3.1), encoded by BT_1099.

ATP-driven transport
- arg-L [extracellular space] + ATP C10H12N5O13P3 [cytosol] + H2O [cytosol] => ADP C10H12N5O10P2 [cytosol] + arg-L [cytosol] + H+ [cytosol] + Phosphate [cytosol]. L-arginine transport via ABC system (EC 3.6.3.21), encoded by BT_4049.
- ATP C10H12N5O13P3 [cytosol] + H2O [cytosol] + Raffinose C18H32O16 [extracellular space] => ADP C10H12N5O10P2 [cytosol] + H+ [cytosol] + Phosphate [cytosol] + Raffinose C18H32O16 [cytosol]. raffinose transport via ABC system (import), no gene assigned.

Biomass and maintenance functions
- ATP C10H12N5O13P3 + H2O => ADP C10H12N5O10P2 + H+ + Phosphate in the cytosol. ATP maintenance requirement (EC 3.6.1.15, 3.6.1.3, 3.6.1.5), no gene assigned.
- ATP C10H12N5O13P3 + H2O => ADP C10H12N5O10P2 + H+ + Phosphate in the cytosol. nucleoside-triphosphatase (ATP) (EC 3.6.1.15, 3.6.1.3, 3.6.1.5), encoded by BT_3128.

Respiration
- ADP C10H12N5O10P2 [cytosol] + 4 H+ [extracellular space] + Phosphate [cytosol] => ATP C10H12N5O13P3 [cytosol] + H2O [cytosol] + 3 H+ [cytosol]. ATP synthase (four protons for one ATP), encoded by BT_0711 and BT_0712 and BT_0714 and BT_0715 and BT_0716 and BT_0717 and BT_0718 and BT_0719.
- Reduced ferredoxin <=> Oxidized ferredoxin + Hydrogen in the cytosol. hydrogen:ferredoxin oxidoreductase, encoded by BT_1210 or BT_0124 or BT_1834.

Alternate Carbon and Nitrogen source, Amines and Polyamines Metabolism
- Choline sulfate + H2O => Choline C5H14NO + H+ + Sulfate in the cytosol. Choline sulfate sulfohydrolase (EC 3.1.6.6), encoded by BT_1918 or BT_3349.

Redox Metabolism
- 2 H+ [cytosol] + Menaquinol 8 [cytosol] + 0.5 O2 [cytosol] => H2O [cytosol] + 2 H+ [extracellular space] + Menaquinone 8 [cytosol]. cytochrome oxidase bd (menaquinol-8: 2 protons), encoded by BT_3053 or (BT_1209 and BT_1210).

Pyrimidine metabolism
- DCMP C9H12N3O7P + H2O + H+ <=> DUMP C9H11N2O8P + Ammonium in the cytosol. dCMP deaminase (EC 3.5.4.12), encoded by BT_4260.
- ITP C10H11N4O14P3 + Uridine => H+ + IDP C10H11N4O11P2 + UMP C9H11N2O9P in the cytosol. uridine kinase (ITP:Uridine) (EC 2.7.1.48), encoded by BT_0184 or BT_2527.

Glyoxylate and dicarboxylate metabolism
- 4 Hydroxy 2 oxoglutarate C5H4O6 <=> Glyoxylate + Pyruvate in the cytosol. 2-dehydro-3-deoxy-phosphogluconate aldolase (EC 4.1.3.16, 4.1.3.42), encoded by BT_0489.

Coenzymes and prosthetic groups
- 1,4-Dihydroxy-2-naphthoate + 10 H2O + All-trans-Octaprenyl diphosphate => 2dmmql7 + 6 CO2 + 27 H+ + Diphosphate in the cytosol. 1,4-dihydroxy-2-naphthoate octaprenyltransferase (demethylmenaquinol 7), encoded by BT_2014 or BT_2015.

Riboflavin metabolism
- GTP C10H12N5O14P3 + 3 H2O => 2 5 Diamino 6 hydroxy 4 5 phosphoribosylamino pyrimidine C9H14N5O8P + Formate + 2 H+ + Diphosphate in the cytosol. GTP cyclohydrolase II, encoded by BT_2416.
- 2 5 Diamino 6 hydroxy 4 5 phosphoribosylamino pyrimidine C9H14N5O8P + H2O + H+ => 5-Amino-6-(5'-phosphoribosylamino)uracil + Ammonium in the cytosol. diaminohydroxyphosphoribosylaminopyrimidine deaminase, encoded by BT_3728.

Tetrahydramethanopterin Biosynthesis
- 6-hydroxymethyl-dihydropterin pyrophosphate + 4-(B-D-ribofuranosyl)aminobenzene 5'-phosphate => 7,8-dihydropterin-6-ylmethyl-4-(B-D-ribofuranosyl) aminobenzene 5'-phosphate + Diphosphate in the cytosol. 7,8 dihydropteroate synthase (methanopterin), encoded by BT_1410.

Fatty Acid Degradation
- ATP C10H12N5O13P3 + CoA + Tetradecanoate (n-C14:0) <=> AMP C10H12N5O7P + Diphosphate + Tetradecanoyl-CoA (n-C14:0CoA) in the cytosol. fatty-acid--CoA ligase (tetradecanoate), encoded by BT_0684 or BT_1226 or BT_2154 or BT_2782 or BT_3550.

Porphyrin and chlorophyll metabolism
- 4 Fe2+ + 4 H+ + O2 => 4 Iron (Fe3+) + 2 H2O in the cytosol. ferroxidase (EC 1.16.3.1), encoded by BT_4715.

Cholesterol metabolism
- Farnesyl diphosphate + Isopentenyl diphosphate => Geranylgeranyl diphosphate C20H33O7P2 + Diphosphate in the cytosol. trans,trans-Farnesyl-diphosphateisopentenyl-diphosphate (EC 2.5.1.29), encoded by BT_3261 or BT_2058.

N-Glycan Degradation
- H2O + PA6 => fuc-L + De-Fuc form of PA6 in the extracellular space. alpha-fucosidase, extracellular, encoded by BT_1842 or BT_2970 or BT_3665.

Purine synthesis
- ATP C10H12N5O13P3 + Glycine + 5-Phospho-beta-D-ribosylamine => ADP C10H12N5O10P2 + N1-(5-Phospho-D-ribosyl)glycinamide + H+ + Phosphate in the cytosol. phosphoribosylglycinamide synthetase, encoded by BT_3253.
- 10-Formyltetrahydrofolate + N1-(5-Phospho-D-ribosyl)glycinamide => N2-Formyl-N1-(5-phospho-D-ribosyl)glycinamide + H+ + 5,6,7,8-Tetrahydrofolate in the cytosol. phosphoribosylglycinamide formyltransferase, irreversible, encoded by BT_2883 or BT_3360.

Glycine, serine and threonine metabolism
- Glycine + H+ + Lipoylprotein S2X => S Aminomethyldihydrolipoylprotein CH6NS2X + CO2 in the cytosol. glycine-cleavage complex (EC 1.4.4.2), encoded by BT_1147.

One carbon pool by folate
- S Aminomethyldihydrolipoylprotein CH6NS2X + 5,6,7,8-Tetrahydrofolate => Dihydrolipolprotein H2S2X + 5,10-Methylenetetrahydrofolate + Ammonium in the cytosol. glycine cleavage complex (EC 2.1.2.10), encoded by BT_2519 and BT_4584.

Putative Transporters
- 4-Aminobutanoate [cytosol] + glu-L [extracellular space] => 4-Aminobutanoate [extracellular space] + glu-L [cytosol]. 4-aminobutyrate/glutamate antiport, encoded by BT_2573.

Glyoxylate Metabolism
- ATP C10H12N5O13P3 + (R)-Glycerate => 3-Phospho-D-glycerate + ADP C10H12N5O10P2 + H+ in the cytosol. glycerate kinase (EC 2.7.1.31), encoded by BT_1437.

Glycogen Metabolism
- Glycogen (n=1500 repeat units) (glc alpha 1,4/6 glc) + 1124 H2O => 750 glc-D + 375 Maltose C12H22O11 in the extracellular space. glycogen hydrolysis by samylases, encoded by BT_3698 and BT_3701 and BT_3702.

Purine metabolism
- Guanosine + H2O => Guanine + rib-D in the cytosol. gnnuc (EC 3.2.2.1, 3.2.2.8), encoded by BT_2808.
- ATP C10H12N5O13P3 + IDP C10H11N4O11P2 <=> ADP C10H12N5O10P2 + ITP C10H11N4O14P3 in the cytosol. nucleoside-diphosphate kinase (ATP:IDP) (EC 2.7.4.6), encoded by BT_3925.

Glutathione metabolism
- 2 Reduced glutathione + Hydrogen peroxide <=> Oxidized glutathione + 2 H2O in the cytosol. glutathione peroxidase, encoded by BT_3971.

Teichoic acid biosynthesis
- All trans Hexaprenyl diphosphate C30H49O7P2 + Isopentenyl diphosphate => All-trans-Heptaprenyl diphosphate + Diphosphate in the cytosol. trans-hexaprenyltranstransferase (EC 2.5.1.-), encoded by BT_3261 or BT_2058.

Amino acids and related molecules
- 2-Oxoglutarate + L-Histidinol phosphate <=> glu-L + 3-(Imidazol-4-yl)-2-oxopropyl phosphate in the cytosol. Histidinol-phosphate aminotransferase (EC 2.6.1.9), encoded by BT_0202.

Lipids
- Acetyl-CoA + 17 H+ + 6 Malonyl CoA C24H33N7O19P3S + 12 NADPH => 6 CO2 + 7 CoA + 5 H2O + 12 NADP+ + Tetradecanoate (n-C14:0) in the cytosol. b-ketoacyl synthetase (n-C14:0) (EC 2.3.1.41), encoded by (BT_0122 and BT_3358) or (BT_3358 and BT_3834).

Fatty acid elongation
- Acetyl-CoA + 20 H+ + 7 Malonyl CoA C24H33N7O19P3S + 14 NADPH => 7 CO2 + 8 CoA + 6 H2O + Hexadecanoate (n-C16:0) + 14 NADP+ in the cytosol. b-ketoacyl synthetase (palmitate, n-C16:0) (EC 2.3.1.41, 2.3.1.85), encoded by (BT_0122 and BT_3358) or (BT_3358 and BT_3834).

Channel-type facilitator
- H+ [extracellular space] + Potassium [cytosol] <=> H+ [cytosol] + Potassium [extracellular space]. potassium proton antiporter, encoded by (BT_4097 and BT_4098) or (BT_4665 and BT_4666).
- Nitrite [cytosol] => Nitrite [extracellular space]. Nitrite transport in, no gene assigned.

Laminarine Metabolism
- 14 H2O + Laminarin (n=30 repeat units, beta -1,3 glc) => 15 Laminaribiose in the extracellular space. Laminarinase (extracellular), encoded by BT_2550 or BT_2824 or BT_3683.

Anaplerotic Reactions
- mal-L + NADP+ => CO2 + NADPH + Pyruvate in the cytosol. malic enzyme (NADP) (EC 1.1.1.40), encoded by BT_1969.

Nucleotides and nucleic acids
- DTTP C10H13N2O14P3 + NAD+ => DTDP C10H13N2O11P2 + H+ + NADP+ in the cytosol. NAD kinase (dTTP) (EC 2.7.1.23), encoded by BT_3917.

Vitamin B2 metabolism
- H2O + NMN C11H14N2O8P => Phosphate + N Ribosylnicotinamide C11H15N2O5 in the cytosol. Nicotinamide ribonucleotide phosphohydrolase, encoded by BT_1236 or (BT_2440 and BT_2441).

Nitrate Reduction Pathway
- 6 Ferricytochrome c-553 + 2 H2O + Ammonium <=> 6 Ferrocytochrome c-553 + 8 H+ + Nitrite in the cytosol. Cytochrome c nitrite reductase, encoded by BT_1417.

ORN transport
- ATP C10H12N5O13P3 [cytosol] + H2O [cytosol] + Ornithine [extracellular space] => ADP C10H12N5O10P2 [cytosol] + H+ [cytosol] + Ornithine [cytosol] + Phosphate [cytosol]. ornithine transport via ABC system (EC 3.6.3.21), encoded by BT_4049.

Tyrosine metabolism
- 4-Hydroxyphenylacetate + ATP C10H12N5O13P3 + CoA <=> AMP C10H12N5O7P + 4 Hydroxyphenylacetyl CoA C29H42N7O18P3S + Diphosphate in the cytosol. phenylacetate-CoA ligase (hydroxyphenylacetate), encoded by BT_0428 or BT_0571.

TCA cycle
- ATP C10H12N5O13P3 + Bicarbonate + Pyruvate => ADP C10H12N5O10P2 + H+ + Oxaloacetate + Phosphate in the cytosol. pyruvate carboxylase (EC 6.4.1.1), encoded by BT_1196.
- Dihydrolipoamide C8H17NOS2 + NAD+ <=> H+ + Lipoamide C8H15NOS2 + NADH in the cytosol. Pyruvate dehydrogenase (dihydrolipoamide dehydrogenase) reversible (EC 1.8.1, 1.8.1.4), encoded by BT_0309 or BT_1542 or BT_3186.

Gluconeogenesis
- H+ + Lipoamide C8H15NOS2 + Pyruvate => S-Acetyldihydrolipoamide + CO2 in the cytosol. pyruvate dehydrogenase (lipoamide) (EC 1.2.4.1), encoded by BT_0311.
- S-Acetyldihydrolipoamide + CoA <=> Acetyl-CoA + Dihydrolipoamide C8H17NOS2 in the cytosol. pyruvate dehydrogenase (dihydrolipoamide) reversible (EC 2.3.1.12, 2.3.1.168), encoded by BT_0311.

Glyoxylate Biosynthesis
- L 1 Pyrroline 3 hydroxy 5 carboxylate C5H6NO3 + H2O + H+ <=> L 4 Hydroxyglutamate semialdehyde C5H9NO4 in the cytosol. L-1-Pyrroline-3-hydroxy-5-carboxylate spontaneous conversion to L-4-Hydroxyglutamate semialdehyde, no gene assigned.

Central Metabolism
- ATP C10H12N5O13P3 + Phosphate + Pyruvate => AMP C10H12N5O7P + H+ + Phosphoenolpyruvate + Diphosphate in the cytosol. Pyruvate phosphate dikinase (EC 2.7.9.1), encoded by BT_0644.

CoA Biosynthesis
- D-4'-Phosphopantothenate + ATP C10H12N5O13P3 + cys-L => N-((R)-4-Phosphopantothenoyl)-L-cysteine + AMP C10H12N5O7P + H+ + Diphosphate in the cytosol. phosphopantothenate-cysteine ligase (EC 6.3.2, 6.3.2.5), encoded by BT_1362.

COA SYNTHESIS
- ATP C10H12N5O13P3 + H+ + Pantetheine 4'-phosphate <=> Dephospho-CoA + Diphosphate in the cytosol. Phosphopantetheine adenylyltransferase (EC 2.7.7.3), encoded by BT_3034.

Vitamin B6 metabolism
- O2 + Pyridoxine <=> Hydrogen peroxide + Pyridoxal in the cytosol. pyridoxine oxidase (EC 1.1.3.12, 1.4.3.5), encoded by BT_1577.

Pyridoxine Metabolism
- 2 H2O + Ammonium + 0.5 O2 + Pyridoxal <=> 2 Hydrogen peroxide + Pyridoxamine in the cytosol. pyridoxal oxidase (EC 1.4.3.5), encoded by BT_1577.

Raffinose Metabolism
- H2O + Raffinose C18H32O16 => D-Fructose + Melibiose C12H22O11 in the cytosol. raffinose hydrolyzing enzyme (EC 3.2.1.26), encoded by BT_1765.

LPS Biosynthesis - adphep
- adphep-LD + ATP C10H12N5O13P3 => ADP C10H12N5O10P2 + adphep7p-LD + H+ in the cytosol. RFAC HP, no gene assigned.

Lipopolysaccharide biosynthesis
- Sedoheptulose 7-phosphate <=> D-Glycero-D-manno-heptose 7-phosphate in the cytosol. sedoheptulose 7-phosphate isomerase (reversible), encoded by BT_0475.

Nucleotides
- ATP C10H12N5O13P3 + H+ + Sulfate => Adenosine 5'-phosphosulfate + Diphosphate in the cytosol. sulfate adenylyltransferase (EC 2.7.7.4), encoded by BT_0414 and BT_0415.

Ubiquinone and other terpenoid-quinone biosynthesis
- 2-Oxoglutarate + H+ + Isochorismate => 2s5epchc + CO2 in the cytosol. 2-succinyl-5-enolpyruvyl-6-hydroxy-3-cyclohexene-1-carboxylic-acid synthase, encoded by BT_4701.

Cofactor and Prosthetic Group Metabolism
- Hydrogen peroxide + Reduced thioredoxin => 2 H2O + Oxidized thioredoxin in the cytosol. hydrogen peroxide reductase (thioredoxin) (EC 1.11.1.15, 1.11.1.16), encoded by BT_0218 or BT_0677 or BT_1456 or BT_1914 or BT_2229.

Sulfur metabolism
- H+ + NADPH + Oxidized thioredoxin <=> NADP+ + Reduced thioredoxin in the cytosol. Thioredoxin reductase, encoded by BT_4336.

Tryptophan metabolism
- C'-(3-Indolyl)-glycerol 3-phosphate <=> Glyceraldehyde 3-phosphate + Indole in the cytosol. (1S,2R)-1-C-(indol-3-yl)glycerol 3-phosphate, encoded by BT_0527 and BT_0533.
- 2-Oxoglutarate + trp-L <=> glu-L + Indolepyruvate C11H8NO3 in the cytosol. tryptophan transaminase (EC 2.6.1.27), encoded by BT_0202 or BT_3935.

LPS Biosynthesis
- R-3-hydroxypalmitoyl-[acyl-carrier protein] + UDP-N-acetyl-D-glucosamine <=> ACP + UDP-3-O-(3-hydroxypalmetoyl)-N-acetylglucosamine in the cytosol. UDP-N-acetylglucosamine acyltransferase, encoded by BT_3336 or BT_4205.
- H2O + UDP-3-O-(3-hydroxypalmetoyl)-N-acetylglucosamine => Acetate + UDP-3-O(3-hydroxypalmetoyl)-D-glucosamine in the cytosol. UDP-3-O-acetylglucosamine deacetylase, no gene assigned.

Nucleotide sugar metabolism
- H+ + UDP-D-glucuronate => CO2 + UDP-D-xylose in the cytosol. UDP-D-glucuronate decarboxylase (EC 4.1.1.35), encoded by BT_1059.

Ubiquinone Biosynthesis
- 2-Octaprenyl-6-methoxy-1,4-benzoquinone + S-Adenosyl-L-methionine => 2-Octaprenyl-3-methyl-6-methoxy-1,4-benzoquinone + S-Adenosyl-L-homocysteine + H+ in the cytosol. URFGTT (EC 2.1.1.163, 2.1.1.201), encoded by BT_0853 or BT_4216.